Pyruvate metabolism in Alistipes ihumii AP11
Subsystem of 1211813.139 (emmamglass/ProbioticsAndWomensHealth), a genome-scale metabolic model of Alistipes ihumii AP11. It holds 7 reactions and 7 genes.
The model file names no subsystems; reactions are grouped by the subsystem or pathway that their identifiers have in BiGG, VMH, KEGG or MetaCyc, so a group may be only a fragment of its pathway.
Gene identifiers with a prefix, such as ald:GFH31_07475, appear to be sequence matches in KEGG and can belong to other species.

reaction | equation | compartment | EC | gene rule | PMID
Malate Dehydrogenase (Oxaloacetate Decarboxylating) (Nadp+) | L-Malate + NADP <-> NADPH + CO2 + Pyruvate | cytosol | 1.1.1.40 | ald:GFH31_07475 | -
NTP:pyruvate O2-phosphotransferase | NTP + Pyruvate <-> NDP + Phosphoenolpyruvate + H+ | cytosol | 2.7.1.40 | ald:GFH31_00765 | -
ATP:pyruvate, water phosphotransferase | H2O + ATP + Pyruvate -> Phosphate + AMP + Phosphoenolpyruvate + 3 H+ | cytosol | 2.7.9.2 | tte:TTE0164 | -
Ppdk | ATP + Phosphate + Pyruvate -> PPi + AMP + Phosphoenolpyruvate + 2 H+ | cytosol | 2.7.9.1 | ald:GFH31_07605 | -
Acetyl-CoA hydrolase | H2O + Acetyl-CoA -> Acetate + CoA + H+ | cytosol | 3.1.2.1 | rrs:RoseRS_0911 | -
Glyoxalase Ii | (R)-S-Lactoylglutathione + H2O <-> D-Lactate + GSH + H+ | cytosol | 3.1.2.6 | ald:GFH31_11605 | -
(R)-S-Lactoylglutathione methylglyoxal-lyase (isomerizing) | (R)-S-Lactoylglutathione <-> GSH + 2-Oxopropanal | cytosol | 4.4.1.5 | ald:GFH31_02270 | -

Genes: ald:GFH31_07475, rrs:RoseRS_0911, ald:GFH31_11605, ald:GFH31_00765, tte:TTE0164, ald:GFH31_07605, ald:GFH31_02270